Path2Models BMID000000141457: Tryptophan metabolism
Organism: Denitrovibrio acetiphilus (strain DSM 12809 / N2460)
6 reactions and 9 genes.
The model assigns no subsystems; reactions are grouped by the KEGG pathway of their KEGG reaction, so a group may be only a fragment of its pathway. Arrows are two-way because the pipeline did not curate directions.

1. Acetyl-CoA:acetyl-CoA C-acetyltransferase, EC 2.3.1.16, 2.3.1.9
   CoA + acetoacetyl-CoA(4-) ⇌ 2 acetyl-CoA(4-)  (intracellular)
   Genes: Dacet_2513

2. R02670, EC 1.11.1.21, 1.11.1.6
   2 H(+) + 2 hydrogen peroxide + 2 superoxide + Cinnavalininate ⇌ 2 3-hydroxyanthranilate + 4 dioxygen  (intracellular)
   Genes: Dacet_1724

3. 3-Indoleacetonitrile aminohydrolase, EC 3.5.5.1
   H(+) + indole-3-acetonitrile + 2 H2O ⇌ H(+) + NH4(+) + indole-3-acetate  (intracellular)
   Genes: MetaCyc_GHC2_77_MONOMER or MetaCyc_GHC2_1014_MONOMER or MetaCyc_GHC2_1292_MONOMER

4. Indole-3-acetamide amidohydrolase, EC 3.5.1.4
   H2O + indole-3-acetamide ⇌ NH4(+) + indole-3-acetate  (intracellular)
   Genes: MetaCyc_GHC2_2462_MONOMER

5. R04293
   H2O + quinolinate(2-) ⇌ cis,cis-2-amino-3-(3-oxoprop-1-enyl)but-2-enedioate  (intracellular)

6. (S)-3-Hydroxybutanoyl-CoA hydro-lyase, EC 4.2.1.-, 4.2.1.116, 4.2.1.17, 4.2.1.55
   H2O + crotonoyl-CoA(4-) ⇌ (S)-3-hydroxybutanoyl-CoA(4-)  (intracellular)
   Genes: MetaCyc_GHC2_2583_MONOMER or MetaCyc_GHC2_2981_MONOMER or MetaCyc_GHC2_2982_MONOMER